A KEGG organism pathway
Organism: Lysinibacillus sp. MHQ-1 (Prokaryotes > Bacteria > Bacillati > Bacillota)
Projected from a reference pathway through KEGG orthologs, so not all of it need apply to this organism.
Only part of this genome's gene assignments is listed here.

Genes:
* moaD (OL548_24875): sulfur-carrier protein [K03636]

Name of this pathway: Sulfur relay system - Lysinibacillus sp. MHQ-1
KEGG pathway lym04122
Class: Genetic Information Processing > Folding, sorting and degradation
